De Novo Triacylglycerol Biosynthesis TG(20:0/20:5(5Z,8Z,11Z,14Z,17Z)/24:0) (SMP0019411, PW020286)

Organism: Homo sapiens
Category: Metabolic

Description:
A triglyceride (TG, triacylglycerol, TAG, or triacylglyceride) is an ester derived from glycerol and three fatty acids. Triglycerides are the main constituents of body fat in humans and other animals, as well as vegetable fat. They are also present in the blood to enable the bidirectional transference of adipose fat and blood glucose from the liver, and are a major component of human skin oils. (Wikipedia) De novo biosynthesis of triglycerides is also known as the phosphatidic acid pathway, and it is mainly associated with the liver and adipose tissue. All membrane-localized enzymes are coloured dark green in the image. First, dihydroxyacetone phosphate (or glycerone phosphate) from glycolysis is used by the cytosolic enzyme glycerol-3-phosphate dehydrogenase [NAD(+)] to synthesize sn-glycerol 3-phosphate. Second, the mitochondrial outer membrane enzyme glycerol-3-phosphate acyltransferase esterifies an acyl-group to the sn-1 position of sn-glycerol 3-phosphate to form 1-acyl-sn-glycerol 3-phosphate (lysophosphatidic acid or LPA). The next three steps are localized to the endoplasmic reticulum membrane. The enzyme 1-acyl-sn-glycerol-3-phosphate acyltransferase converts LPA into phosphatidic acid (1,2-diacyl-sn-glycerol 3-phosphate) by esterifying an acyl-group to the sn-2 position of the glycerol backbone. Next, magnesium-dependent phosphatidate phosphatase catalyzes the conversion of phosphatidic acid into diacylglycerol. Last, the enzyme diacylglycerol O-acyltransferase synthesizes triacylglycerol from diacylglycerol and a fatty acyl-CoA.

Steps:
1. NADH + Dihydroxyacetone phosphate + Hydrogen Ion => NAD + Glycerol 3-phosphate; enzyme: Glycerol-3-phosphate dehydrogenase [NAD(+)], cytoplasmic (GPD1)
2. Eicosanoyl-CoA + Glycerol 3-phosphate => Coenzyme A + LPA(20:0/0:0); enzyme: Glycerol-3-phosphate acyltransferase 1, mitochondrial (GPAM)
3. LPA(20:0/0:0) + Eicosapentaenoyl-CoA => Coenzyme A + PA(20:0/20:5(5Z,8Z,11Z,14Z,17Z)); enzyme: 1-acyl-sn-glycerol-3-phosphate acyltransferase alpha (AGPAT1)
4. Water + PA(20:0/20:5(5Z,8Z,11Z,14Z,17Z)) => Phosphate + DG(20:0/20:5(5Z,8Z,11Z,14Z,17Z)/0:0); enzyme: Phosphatidate phosphatase LPIN1 (LPIN1)
5. Tetracosanoyl-CoA + DG(20:0/20:5(5Z,8Z,11Z,14Z,17Z)/0:0) => Coenzyme A + TG(20:0/20:5(5Z,8Z,11Z,14Z,17Z)/24:0); enzyme: Diacylglycerol O-acyltransferase 1 (DGAT1)

Linked pathways:
Glycolysis via Dihydroxyacetone phosphate

Proteins:
Glycerol-3-phosphate acyltransferase 1, mitochondrial (GPAM, Q9HCL2); Glycerol-3-phosphate dehydrogenase [NAD(+)], cytoplasmic (GPD1, P21695); 1-acyl-sn-glycerol-3-phosphate acyltransferase alpha (AGPAT1, Q99943); Diacylglycerol O-acyltransferase 1 (DGAT1, O75907); Phosphatidate phosphatase LPIN1 (LPIN1, Q14693)

Metabolites:
Coenzyme A; DG(20:0/20:5(5Z,8Z,11Z,14Z,17Z)/0:0); Dihydroxyacetone phosphate; Eicosanoyl-CoA; Eicosapentaenoyl-CoA; Glycerol 3-phosphate; Hydrogen Ion; LPA(20:0/0:0); NAD; NADH; PA(20:0/20:5(5Z,8Z,11Z,14Z,17Z)); Phosphate; TG(20:0/20:5(5Z,8Z,11Z,14Z,17Z)/24:0); Tetracosanoyl-CoA; Water

References:
PMID 18238778, PMID 21873652, PMID 16214399, PMID 8944226, PMID 24549054, PMID 7772607, PMID 14702039, PMID 17974005